Lysine metabolism in Enterobacter cloacae subsp dissolvens SDM
Subsystem of AGORA2 Enterobacter cloacae subsp dissolvens SDM, a genome-scale metabolic model of Enterobacter cloacae subsp dissolvens SDM, version 2.01. It holds 17 reactions and 27 genes.

- 2-oxoadipate(2-) + CoA + NAD+ -> CO2 + glutaryl-CoA(5-) + NADH in the cytosol. 2-oxodipate:lipoamide 2-oxidoreductase(decarboxylating and acceptor-succinylating), encoded by WP_014831983.1.
- N2-Acetyl-L-aminoadipyl-delta-phosphate + NADPH -> N2-Acetyl-L-aminoadipate semialdehyde + NADP+ + phosphate in the cytosol. Lysine biosynthesis AAA pathway 2/AcetylCoA to Lysine, encoded by WP_014833575.1 or WP_014832791.1 or A3UG_RS21595 or WP_014831744.1 or A3UG_RS10470. MetaNetX MNXR22677.
- H2O + Lysopine + NADP+ <-> H+ + L-lysine + NADPH + Pyruvate in the cytosol. N2-(D-1-carboxylethyl)-L-lysine:NADP+ oxidoreductase (L-lysine-forming), encoded by WP_014830846.1 or A3UG_RS04955.
- H2O + L-lysine + NAD+ <-> L-allysine + H+ + NADH + Ammonium in the cytosol. L-Lysine:NAD+ 6-oxidoreductase (deaminating), encoded by A3UG_RS19035.
- L-lysine <-> (3S)-3,6-Diaminohexanoate in the cytosol. Lysine 2,3-aminomutase (EC 5.4.3.2), encoded by A3UG_RS02050. MetaNetX MNXR3345.
- H+ + L-lysine -> 1,5-Diaminopentane + CO2 in the cytosol. lysine decarboxylase (EC 4.1.1.18), encoded by speA or A3UG_RS04255. MetaNetX MNXR3346.
- L-lysine <-> D-lysine in the cytosol. Lysine racemase, encoded by A3UG_RS22275 or A3UG_RS16490.
- L-Aspartate 4-semialdehyde + Pyruvate <-> 4-hydroxy-tetrahydrodipicolinate + H2O + H+ in the cytosol. 4-hydroxy-tetrahydrodipicolinate synthase, encoded by 1104326.3.1572.peg or 1104326.3.2535.peg or 1104326.3.977.peg.
- 4-hydroxy-tetrahydrodipicolinate + H+ + NADH <-> H2O + NAD+ + 2,3,4,5-Tetrahydrodipicolinate in the cytosol. 4-hydroxy-tetrahydrodipicolinate reductase, encoded by 1104326.3.687.peg.
- H2O + Succinyl-CoA + 2,3,4,5-Tetrahydrodipicolinate -> CoA + N-Succinyl-2-L-amino-6-oxoheptanedioate in the cytosol. tetrahydrodipicolinate succinylase (EC 2.3.1.117), encoded by 1104326.3.2153.peg. MetaNetX MNXR5036.
- 2-Oxoglutarate + N-Succinyl-LL-2,6-diaminoheptanedioate <-> L-glutamate + N-Succinyl-2-L-amino-6-oxoheptanedioate in the cytosol. succinyldiaminopimelate transaminase (EC 2.6.1.17), encoded by 1104326.3.1234_8.peg. MetaNetX MNXR32377.
- H2O + N6-Acetyl-LL-2,6-diaminoheptanedioate <-> LL-2,6-Diaminoheptanedioate + Acetate in the cytosol. N-acetyl-L,L-diaminopimelate deacetylase (EC 3.5.1.47), encoded by 1104326.3.4149_17.peg. MetaNetX MNXR6536.
- LL-2,6-Diaminoheptanedioate <-> meso-2,6-Diaminoheptanedioate in the cytosol. diaminopimelate epimerase (EC 5.1.1.7), encoded by dapF or A3UG_RS22430. MetaNetX MNXR1432.
- meso-2,6-Diaminoheptanedioate + H+ -> CO2 + L-lysine in the cytosol. diaminopimelate decarboxylase (EC 4.1.1.20), encoded by 1104326.3.3561_21.peg or 1104326.3.4160_22.peg. MetaNetX MNXR1430.
- S-Adenosyl-L-methionine + Peptidyl-L-lysine -> Protein N6-Methyl-L-Lysine + S-Adenosyl-L-homocysteine in the cytosol. HMR 6975 (EC 2.1.1.43), encoded by A3UG_RS16050. Rhea 51739; KEGG R03875.
- Protein N6-Methyl-L-Lysine + S-Adenosyl-L-methionine -> Protein N6,N6-dimethyl-L-lysine + S-Adenosyl-L-homocysteine in the cytosol. S-Adenosyl-L-Methionine:Cytochrome-C-L-Lysine N6-Methyltransferase (EC 2.1.1.43), encoded by A3UG_RS16050. Rhea 54199; KEGG R04866.
- H2O + N-Succinyl-LL-2,6-diaminoheptanedioate -> LL-2,6-Diaminoheptanedioate + Succinate in the cytosol. succinyl-diaminopimelate desuccinylase (EC 3.5.1.18), encoded by 1104326.3.2528.peg. MetaNetX MNXR4792.

Genes: WP_014831983.1, 1104326.3.687.peg, 1104326.3.1572.peg, 1104326.3.2535.peg, 1104326.3.977.peg, WP_014833575.1, WP_014832791.1, A3UG_RS21595, WP_014831744.1, A3UG_RS10470, WP_014830846.1, A3UG_RS04955, 1104326.3.4149_17.peg, 1104326.3.3561_21.peg, 1104326.3.4160_22.peg, dapF, A3UG_RS22430, A3UG_RS16050, A3UG_RS19035, A3UG_RS02050, speA, A3UG_RS04255, A3UG_RS22275, A3UG_RS16490, 1104326.3.2528.peg, 1104326.3.1234_8.peg, 1104326.3.2153.peg